One subsystem of Path2Models BMID000000141752, a genome-scale metabolic model of Propionibacterium acnes TypeIA2 P.acn17: 36 reactions and 54 genes.
The model assigns no subsystems; reactions are grouped by the KEGG pathway of their KEGG reaction, so a group may be only a fragment of its pathway. Arrows are two-way because the pipeline did not curate directions.

1. Acetyl-CoA:carbon-dioxide ligase (ADP-forming), EC 6.4.1.2
   H(+) + malonyl-CoA(5-) + ADP + phosphate <=> acetyl-CoA(4-) + ATP + bicarbonate  (intracellular)
   Genes: TIA2EST22_08440

2. Pyruvate:carbon-dioxide ligase (ADP-forming), EC 6.4.1.1
   pyruvate + ATP + bicarbonate <=> H(+) + oxaloacetate + ADP + phosphate  (intracellular)
   Genes: TIA2EST22_09825

3. (S)-malate:NAD+ oxidoreductase, EC 1.1.1.299, 1.1.1.37, 1.1.1.38
   H(+) + NADH(2-) + oxaloacetate <=> NAD(+) + (S)-malate  (intracellular)
   Genes: TIA2EST22_08545 or MetaCyc_GJTL_868_MONOMER

4. (S)-malate hydro-lyase (fumarate-forming), EC 4.2.1.2
   H2O + fumarate(2-) <=> (S)-malate  (intracellular)
   Genes: TIA2EST22_11235 or MetaCyc_GJTL_2235_MONOMER

5. (S)-malate:NAD+ oxidoreductase (decarboxylating), EC 1.1.1.38, 1.1.1.39, 1.1.1.40, 4.1.1.3
   NAD(+) + (S)-malate <=> NADH(2-) + CO(2) + pyruvate  (intracellular)
   Genes: TIA2EST22_01580 or TIA2EST22_04425 or MetaCyc_GJTL_302_MONOMER or MetaCyc_GJTL_869_MONOMER or MetaCyc_GJTL_1700_MONOMER

6. pyruvate:thiamin diphosphate acetaldehydetransferase (decarboxylating), EC 1.2.4.1, 2.2.1.6, 4.1.1.1
   H(+) + H(+) + pyruvate + Thiamine diphosphate <=> CO(2) + 2-Hydroxyethyl-ThPP  (intracellular)
   Genes: TIA2EST22_04920 or TIA2EST22_10160 or TIA2EST22_10165 or TIA2EST22_06855 or TIA2EST22_06105 or TIA2EST22_08450 or TIA2EST22_10155 or MetaCyc_GJTL_967_MONOMER or MetaCyc_GJTL_1464_MONOMER or MetaCyc_GJTL_2024_MONOMER

7. R03270, EC 1.2.4.1
   H(+) + [Dihydrolipoyllysine-residue acetyltransferase] S-acetyldihydrolipoyllysine + Thiamine diphosphate <=> 2-Hydroxyethyl-ThPP + Enzyme N6-(lipoyl)lysine  (intracellular)
   Genes: TIA2EST22_04920 or TIA2EST22_10160 or TIA2EST22_10165 or TIA2EST22_06105 or TIA2EST22_08450 or TIA2EST22_10155

8. enzyme N6-(dihydrolipoyl)lysine:NAD+ oxidoreductase, EC 1.8.1.4
   H(+) + NADH(2-) + Enzyme N6-(lipoyl)lysine <=> dihydrolipoylprotein + NAD(+)  (intracellular)
   Genes: TIA2EST22_06105 or TIA2EST22_08450 or TIA2EST22_03505 or TIA2EST22_06270 or TIA2EST22_09310 or TIA2EST22_09315 or TIA2EST22_04920 or TIA2EST22_10155 or TIA2EST22_10160 or TIA2EST22_10165

9. acetyl-CoA:enzyme N6-(dihydrolipoyl)lysine S-acetyltransferase, EC 2.3.1.12
   dihydrolipoylprotein + acetyl-CoA(4-) <=> CoA + [Dihydrolipoyllysine-residue acetyltransferase] S-acetyldihydrolipoyllysine  (intracellular)
   Genes: TIA2EST22_10155 or TIA2EST22_04920 or TIA2EST22_06105 or TIA2EST22_08450 or TIA2EST22_10160 or TIA2EST22_10165

10. (S)-Lactate:NAD+ oxidoreductase, EC 1.1.1.27
   H(+) + NADH(2-) + pyruvate <=> (S)-lactate + NAD(+)  (intracellular)
   Genes: TIA2EST22_00070 or TIA2EST22_04420 or TIA2EST22_09560 or MetaCyc_GJTL_12_MONOMER or MetaCyc_GJTL_868_MONOMER

11. (S)-Lactate:ferricytochrome-c 2-oxidoreductase, EC 1.1.2.3
   2 H(+) + pyruvate + 2 ferrocytochrome c <=> (S)-lactate + 2 ferricytochrome c  (intracellular)
   Genes: TIA2EST22_00070 or TIA2EST22_04420 or TIA2EST22_09560

12. (S)-Lactate:oxaloacetate oxidoreductase, EC 1.1.99.7
   pyruvate + (S)-malate <=> (S)-lactate + oxaloacetate  (intracellular)
   Genes: TIA2EST22_00070 or TIA2EST22_04420 or TIA2EST22_09560

13. (S)-lactaldehyde:NAD+ oxidoreductase, EC 1.2.1.-, 1.2.1.21, 1.2.1.22
   H2O + (S)-lactaldehyde + NAD(+) <=> 2 H(+) + NADH(2-) + (S)-lactate  (intracellular)

14. Acetaldehyde:NAD+ oxidoreductase, EC 1.17.1.4, 1.2.1.18, 1.2.1.19, 1.2.1.21, 1.2.1.22, 1.2.1.24, 1.2.1.28, 1.2.1.3, 1.2.1.31, 1.2.1.32, 1.2.1.36, 1.2.1.39, 1.2.1.41, 1.2.1.46, 1.2.1.47, 1.2.1.48, 1.2.1.5, 1.2.1.69, 1.2.1.8, 1.5.1.12
   H2O + acetaldehyde + NAD(+) <=> 2 H(+) + NADH(2-) + acetate  (intracellular)
   Genes: MetaCyc_GJTL_75_MONOMER or MetaCyc_GJTL_615_MONOMER or MetaCyc_GJTL_1701_MONOMER

15. pyruvate:ubiquinone oxidoreductase, EC 1.2.5.1
   H2O + pyruvate + Ubiquinone <=> CO(2) + acetate + Ubiquinol  (intracellular)
   Genes: TIA2EST22_07370

16. ATP:acetate adenylyltransferase, EC 6.2.1.1
   H(+) + acetate + ATP <=> diphosphate(3-) + acetyl AMP  (intracellular)
   Genes: TIA2EST22_04530

17. acetyl adenylate:CoA acetyltransferase, EC 6.2.1.1
   H(+) + AMP + acetyl-CoA(4-) <=> CoA + acetyl AMP  (intracellular)
   Genes: TIA2EST22_04530

18. ATP:pyruvate,phosphate phosphotransferase, EC 2.7.9.1
   pyruvate + ATP + phosphate <=> H(+) + diphosphate(3-) + AMP + phosphoenolpyruvate  (intracellular)
   Genes: TIA2EST22_10015 or MetaCyc_GJTL_1996_MONOMER

19. ATP:pyruvate 2-O-phosphotransferase, EC 2.7.1.40
   pyruvate + ATP <=> H(+) + ADP + phosphoenolpyruvate  (intracellular)
   Genes: TIA2EST22_03890 or TIA2EST22_04140 or MetaCyc_GJTL_762_MONOMER

20. NTP:pyruvate O2-phosphotransferase, EC 2.7.1.40
   pyruvate + ribonucleoside triphosphate <=> ribonucleoside diphosphate + phosphoenolpyruvate  (intracellular)
   Genes: TIA2EST22_03890

21. ATP:pyruvate,water phosphotransferase, EC 2.7.9.2
   H2O + pyruvate + ATP <=> 2 H(+) + AMP + phosphoenolpyruvate + phosphate  (intracellular)
   Genes: TIA2EST22_03890

22. ATP:oxaloacetate carboxy-lyase (transphosphorylating;phosphoenolpyruvate-forming), EC 4.1.1.49
   CO(2) + ADP + phosphoenolpyruvate <=> ATP + oxaloacetate  (intracellular)

23. oxaloacetate carboxy-lyase (pyruvate-forming), EC 1.1.1.38, 1.1.1.40, 4.1.1.-, 4.1.1.3
   H(+) + oxaloacetate <=> CO(2) + pyruvate  (intracellular)
   Genes: TIA2EST22_09825 or MetaCyc_GJTL_1960_MONOMER

24. pyruvate:ferredoxin 2-oxidoreductase (CoA-acetylating), EC 1.2.7.-, 1.2.7.1
   H(+) + CO(2) + reduced ferredoxin + acetyl-CoA(4-) <=> CoA + oxidized ferredoxin + pyruvate  (intracellular)
   Genes: TIA2EST22_04920 or TIA2EST22_06105 or TIA2EST22_08450 or TIA2EST22_10155 or TIA2EST22_10160 or TIA2EST22_10165 or TIA2EST22_00815 or MetaCyc_GJTL_1855_MONOMER

25. Acetyl-CoA:formate C-acetyltransferase, EC 1.97.1.4, 2.3.1.54
   CoA + pyruvate <=> acetyl-CoA(4-) + formate  (intracellular)
   Genes: TIA2EST22_04920 or TIA2EST22_06105 or TIA2EST22_08450 or TIA2EST22_10155 or TIA2EST22_10160 or TIA2EST22_10165

26. Acetate:CoA ligase (ADP-forming), EC 6.2.1.13
   CoA + acetate + ATP <=> acetyl-CoA(4-) + ADP + phosphate  (intracellular)
   Genes: TIA2EST22_04530

27. Acetyl-CoA hydrolase, EC 3.1.2.1
   H2O + acetyl-CoA(4-) <=> H(+) + CoA + acetate  (intracellular)
   Genes: MetaCyc_GJTL_1196_MONOMER or MetaCyc_GJTL_2001_MONOMER

28. ATP:acetate phosphotransferase, EC 2.7.2.1, 2.7.2.15
   acetyl phosphate(2-) + ADP <=> acetate + ATP  (intracellular)
   Genes: MetaCyc_GJTL_1663_MONOMER

29. acetaldehyde:NAD+ oxidoreductase (CoA-acetylating), EC 1.2.1.10
   H(+) + NADH(2-) + acetyl-CoA(4-) <=> CoA + acetaldehyde + NAD(+)  (intracellular)
   Genes: MetaCyc_GJTL_75_MONOMER or MetaCyc_GJTL_615_MONOMER or MetaCyc_GJTL_1701_MONOMER

30. (R)-Lactate:NAD+ oxidoreductase, EC 1.1.1.28
   H(+) + NADH(2-) + pyruvate <=> (R)-lactate + NAD(+)  (intracellular)
   Genes: MetaCyc_GJTL_525_MONOMER or MetaCyc_GJTL_526_MONOMER or MetaCyc_GJTL_527_MONOMER

31. acetyl-CoA:glyoxylate C-acetyltransferase (thioester-hydrolysing, carboxymethyl-forming), EC 2.3.3.9, 4.1.3.2
   H2O + acetyl-CoA(4-) + glyoxylate <=> H(+) + CoA + (S)-malate  (intracellular)

32. (S)-malate:NADP+ oxidoreductase, EC 1.1.1.299, 1.1.1.82
   H(+) + oxaloacetate + NADPH <=> NADP(+) + (S)-malate  (intracellular)
   Genes: TIA2EST22_08545 or MetaCyc_GJTL_302_MONOMER or MetaCyc_GJTL_869_MONOMER or MetaCyc_GJTL_1700_MONOMER

33. (S)-Malate:NADP+ oxidoreductase(oxaloacetate-decarboxylating), EC 1.1.1.38, 1.1.1.39, 1.1.1.40, 4.1.1.3
   CO(2) + pyruvate + NADPH <=> NADP(+) + (S)-malate  (intracellular)
   Genes: MetaCyc_GJTL_302_MONOMER or MetaCyc_GJTL_869_MONOMER or MetaCyc_GJTL_1700_MONOMER

34. acetyl-CoA:phosphate acetyltransferase, EC 2.3.1.8
   CoA + acetyl phosphate(2-) <=> acetyl-CoA(4-) + phosphate  (intracellular)

35. acetyl-CoA:3-methyl-2-oxobutanoate C-acetyltransferase (thioester-hydrolysing, carboxymethyl-forming), EC 2.3.3.13, 4.1.3.12
   H2O + acetyl-CoA(4-) + 3-methyl-2-oxobutanoate <=> H(+) + CoA + (2S)-2-isopropylmalate(2-)  (intracellular)

36. Succinate:ubiquinone oxidoreductase, EC 1.3.5.1
   succinate(2-) + Ubiquinone <=> Ubiquinol + fumarate(2-)  (intracellular)
   Genes: TIA2EST22_04725 or TIA2EST22_04730 or TIA2EST22_04735 or TIA2EST22_07160 or TIA2EST22_07165 or TIA2EST22_07170

Subsystem: Pyruvate metabolism